Skeletal Muscle ['T3(81438)'] (ACabbia/tissueModels-distance): N-Glycan Degradation
Organism: an organism or community that the file does not name
12 reactions and 11 genes.
The model file names no subsystems; reactions are grouped by the subsystem or pathway that their identifiers have in BiGG, VMH, KEGG or MetaCyc, so a group may be only a fragment of its pathway.

- H2O + PA6 → L-fucose + de-Fuc form of PA6 in the extracellular space. alpha-fucosidase, extracellular, encoded by HGNC:4008.
- H2O + PA6 → L-fucose + de-Fuc form of PA6 in the lysosome. alpha-fucosidase, lysosomal, encoded by HGNC:4006.
- H2O + de-Fuc form of PA6 → protein-linked asparagine residue (N-glycosylation site) + de-Fuc form of PA6 (w/o peptide linkage) in the lysosome. glycosylasparaginase, lysosomal, encoded by HGNC:318.
- H2O + de-Fuc form of PA6 (w/o peptide linkage) → aldehydo-N-acetyl-D-glucosamine + de-Fuc, reducing GlcNAc removed form of PA6 (w/o peptide linkage) in the lysosome. endo-beta-N-acetylglucosaminidase, lysosomal, no gene assigned.
- 2 H2O + de-Fuc, reducing GlcNAc removed form of PA6 (w/o peptide linkage) → 2 N-acetylneuraminate + de-Fuc, reducing GlcNAc removed, de-Sia form of PA6 (w/o peptide linkage) in the lysosome. sialidase, lysosomal, encoded by HGNC:4122 and HGNC:4298 and HGNC:7758 and HGNC:9251.
- 2 H2O + de-Fuc, reducing GlcNAc removed, de-Sia form of PA6 (w/o peptide linkage) → 2 D-galactose + de-Fuc, reducing GlcNAc removed, de-Sia, de-Gal form of PA6 (w/o peptide linkage) in the lysosome. beta-galactosidase, lysosomal, encoded by (HGNC:4122 and HGNC:4298 and HGNC:7758 and HGNC:9251) or (HGNC:4298 and HGNC:9251).
- 2 H2O + de-Fuc, reducing GlcNAc removed, de-Sia, de-Gal form of PA6 (w/o peptide linkage) → 2 aldehydo-N-acetyl-D-glucosamine + (alpha-D-mannosyl)2-beta-D-mannosyl-N-acetylglucosamine in the lysosome. beta-N-acetylhexosaminidase, lysosomal, encoded by (HGNC:4878 and HGNC:4879) or HGNC:4878 or HGNC:4879.
- 2 H2O + (alpha-D-mannosyl)2-beta-D-mannosyl-N-acetylglucosamine → 2 D-mannose + beta-1,4-mannose-N-acetylglucosamine in the lysosome. alpha-mannosidase, lysosomal, encoded by HGNC:6826.
- H2O + beta-1,4-mannose-N-acetylglucosamine → aldehydo-N-acetyl-D-glucosamine + D-mannose in the lysosome. beta-mannosidase, lysosomal, encoded by HGNC:6831.
- H2O + N-Acetyl-beta-D-glucosaminyl-1,2-alpha-D-mannosyl-1,3-(N-acetyl-beta-D-glucosaminyl-1,2-alpha-D-mannosyl-1,6)-(N-acetyl-beta-D-glucosaminyl-1,4)-beta-D-mannosyl-1,4-N-acetyl-beta-D-glucosaminyl-R → protein-linked asparagine residue (N-glycosylation site) + n2m2nmasn (w/o peptide linkage) in the lysosome. glycosylasparaginase, lysosomal, encoded by HGNC:318.
- H2O + n2m2nmasn (w/o peptide linkage) → aldehydo-N-acetyl-D-glucosamine + reducing GlcNAc removed form of n2m2nmasn (w/o peptide) in the lysosome. endo-beta-N-acetylglucosaminidase, lysosomal, no gene assigned.
- 3 H2O + reducing GlcNAc removed form of n2m2nmasn (w/o peptide) → 3 aldehydo-N-acetyl-D-glucosamine + (alpha-D-mannosyl)2-beta-D-mannosyl-N-acetylglucosamine in the lysosome. beta-N-acetylhexosaminidase, lysosomal, encoded by (HGNC:4878 and HGNC:4879) or HGNC:4878 or HGNC:4879.